Pathway: Butanoate metabolism - Escherichia coli O6:K2:H1 CFT073 (UPEC)
KEGG pathway ecc00650
Organism: Escherichia coli O6:K2:H1 CFT073 (UPEC) (Prokaryotes > Bacteria > Enterobacteria > Escherichia)
Derived from the reference map by orthology, which does not show that the pathway is active here.
Class: Metabolism > Carbohydrate metabolism

GABA (gamma-Aminobutyrate) shunt (module M00027, complete in this genome):
1. L-Glutamate => 4-Aminobutanoate. L-Glutamate <=> 4-Aminobutanoate + CO2 (R00261, EC 4.1.1.15). Catalysed by glutamate decarboxylase: gadB (c1922), gadA (c4328).
2. 4-Aminobutanoate <=> Succinate semialdehyde. 4-Aminobutanoate + 2-Oxoglutarate <=> Succinate semialdehyde + L-Glutamate (R01648, EC 2.6.1.19). Catalysed by 4-aminobutyrate aminotransferase / (S)-3-amino-2-methylpropionate transaminase / 5-aminovalerate transaminase: gabT (c3210).
3. Succinate semialdehyde => Succinate. Succinate semialdehyde + NAD+ + H2O <=> Succinate + NADH + H+ (R00713, EC 1.2.1.16, 1.2.1.24). Catalysed by succinate-semialdehyde dehydrogenase / glutarate-semialdehyde dehydrogenase: gabD (c3209); succinate-semialdehyde dehydrogenase: yneI (c1948). Alternatively: Succinate semialdehyde + NADP+ + H2O <=> Succinate + NADPH + H+ (R00714, EC 1.2.1.16, 1.2.1.79). Catalysed by succinate-semialdehyde dehydrogenase / glutarate-semialdehyde dehydrogenase: gabD; succinate-semialdehyde dehydrogenase: yneI.

Further reactions:
- Acetyl-CoA <=> Acetoacetyl-CoA. 2 Acetyl-CoA <=> CoA + Acetoacetyl-CoA (R00238, EC 2.3.1.9). Catalysed by acetyl-CoA C-acetyltransferase: atoB (c2767), yqeF (c3441).
- Acetoacetyl-CoA <=> Acetoacetate. Acetoacetyl-CoA + Acetate <=> Acetoacetate + Acetyl-CoA (R01359, EC 2.8.3.8). Catalysed by acetate CoA/acetoacetate CoA-transferase alpha subunit: atoD (c2764); acetate CoA/acetoacetate CoA-transferase beta subunit: atoA (c2765); acetate CoA-transferase: ydiF (c2089).
- Succinate <=> Fumarate. Quinone + Succinate <=> Hydroquinone + Fumarate (R02164, EC 1.3.5.1). Catalysed by succinate dehydrogenase flavoprotein subunit: sdhA (c0801); succinate dehydrogenase iron-sulfur subunit: sdhB (c0802); succinate dehydrogenase cytochrome b subunit: sdhC (c0798); succinate dehydrogenase membrane anchor subunit: sdhD (c0800); succinate dehydrogenase flavoprotein subunit: frdA (c5242); succinate dehydrogenase iron-sulfur subunit: frdB (c5241); succinate dehydrogenase subunit C: frdC (c5240); succinate dehydrogenase subunit D: frdD (c5239).
- Pyruvate => Acetyl-CoA. Acetyl-CoA + Formate <=> CoA + Pyruvate (R00212, EC 2.3.1.54). Catalysed by formate C-acetyltransferase: tdcE (c3872).
- Pyruvate => (S)-2-Acetolactate. (S)-2-Acetolactate + CO2 <=> 2 Pyruvate (R00226, EC 2.2.1.6). Catalysed by acetolactate synthase I/II/III large subunit: ilvI (c0095), ilvB (c4596), ilvG (c4690); acetolactate synthase I/III small subunit: ilvH (c0096), ilvN (c4595); acetolactate synthase II small subunit: ilvM (c4691).
- Pyruvate => Acetyl-CoA. 2 Reduced ferredoxin + Acetyl-CoA + CO2 + 2 H+ <=> 2 Oxidized ferredoxin + Pyruvate + CoA (R01196, EC 1.2.7.1). Catalysed by pyruvate-ferredoxin/flavodoxin oxidoreductase: ydbK (c1823).
- Butanal => Butanoyl-CoA. Butanal + CoA + NAD+ <=> Butanoyl-CoA + NADH + H+ (R01172, EC 1.2.1.10). Catalysed by acetaldehyde dehydrogenase / alcohol dehydrogenase: adhE (c1705).
- Butanoyl-CoA <=> Butanoic acid. Butanoyl-CoA + Acetate <=> Butanoic acid + Acetyl-CoA (R01179, EC 2.8.3.8). Catalysed by acetate CoA/acetoacetate CoA-transferase alpha subunit: atoD; acetate CoA/acetoacetate CoA-transferase beta subunit: atoA; acetate CoA-transferase: ydiF.
- Crotonoyl-CoA <=> (S)-3-Hydroxybutanoyl-CoA. (S)-3-Hydroxybutanoyl-CoA <=> Crotonoyl-CoA + H2O (R03026, EC 4.2.1.150, 4.2.1.17). Catalysed by short-chain-enoyl-CoA hydratase: c5023, c5301; 3-hydroxyacyl-CoA dehydrogenase / enoyl-CoA hydratase / 3-hydroxybutyryl-CoA epimerase: c2886; 3-hydroxyacyl-CoA dehydrogenase / enoyl-CoA hydratase / 3-hydroxybutyryl-CoA epimerase / enoyl-CoA isomerase: fadB (c4793).
- (S)-3-Hydroxybutanoyl-CoA <=> Acetoacetyl-CoA. (S)-3-Hydroxybutanoyl-CoA + NAD+ <=> Acetoacetyl-CoA + NADH + H+ (R01975, EC 1.1.1.35). Catalysed by 3-hydroxyacyl-CoA dehydrogenase / enoyl-CoA hydratase / 3-hydroxybutyryl-CoA epimerase: c2886; 3-hydroxyacyl-CoA dehydrogenase / enoyl-CoA hydratase / 3-hydroxybutyryl-CoA epimerase / enoyl-CoA isomerase: fadB.
- (S)-3-Hydroxybutanoyl-CoA <=> (R)-3-Hydroxybutanoyl-CoA (R03276, EC 5.1.2.3). Catalysed by 3-hydroxyacyl-CoA dehydrogenase / enoyl-CoA hydratase / 3-hydroxybutyryl-CoA epimerase: c2886; 3-hydroxyacyl-CoA dehydrogenase / enoyl-CoA hydratase / 3-hydroxybutyryl-CoA epimerase / enoyl-CoA isomerase: fadB.
- 4-Hydroxybutanoic acid <=> Succinate semialdehyde. 4-Hydroxybutanoic acid + NAD+ <=> Succinate semialdehyde + NADH + H+ (R01644, EC 1.1.1.61). Catalysed by 4-hydroxybutyrate dehydrogenase / sulfolactaldehyde 3-reductase: yihU (c4826).

Compounds on the reference map, across all species:
Pyruvate; Acetyl-CoA; L-Glutamate; 2-Oxoglutarate; Succinate; Succinyl-CoA; Fumarate; Methanol; Butanoyl-CoA; Acetoacetate; Acetone; Succinate semialdehyde; Butanoic acid; Acetoacetyl-CoA; 4-Aminobutanoate; (S)-3-Hydroxy-3-methylglutaryl-CoA; (R)-Malate; Diacetyl; (R)-Acetoin; Crotonoyl-CoA; 4-Hydroxybutanoic acid; (R)-3-Hydroxybutanoate; (S)-3-Hydroxybutanoyl-CoA; Maleic acid; Butanal; (S)-Acetoin; Propan-2-ol; Vinylacetyl-CoA; Glutaconyl-1-CoA; Butanoylphosphate; 2-Hydroxyglutarate; (R,R)-Butane-2,3-diol; (S,S)-Butane-2,3-diol; 2-Hydroxyglutaryl-CoA; (R)-3-Hydroxybutanoyl-CoA; (R)-3-((R)-3-Hydroxybutanoyloxy)butanoate; (S)-2-Acetolactate; 1-Butanol; Poly-beta-hydroxybutyrate; 3-Butynoate; 3-Butyn-1-al; 3-Butyn-1-ol; 4-Hydroxybutyryl-CoA; Methyl acetate; meso-2,3-Butanediol; Propane; Butane

Modules complete in this genome:
- GABA (gamma-Aminobutyrate) shunt (M00027)

Related pathways:
- Glycolysis / Gluconeogenesis; Citrate cycle (TCA cycle); Alanine, aspartate and glutamate metabolism; Arginine and proline metabolism; Pyruvate metabolism; Vitamin B6 metabolism
